A KEGG organism pathway
Organism: Halorhabdus sp. CBA1104 (Prokaryotes > Archaea > Methanobacteriota > Halorhabdus)
Projected from a reference pathway through KEGG orthologs, so not all of it need apply to this organism.

## Genes
Hrd1104_08740: preprotein translocase subunit SecD [K03072]
Hrd1104_08735: protein translocase subunit SecF [K03074]
secY (Hrd1104_01100): preprotein translocase subunit SecY [K03076]
ftsY (Hrd1104_08930): signal recognition particle-docking protein FtsY [K03110]
Hrd1104_12645: signal recognition particle protein [K03106; EC 3.6.5.4]
Hrd1104_06915: twin-arginine translocase TatA/TatE family subunit [K03116]
Hrd1104_10880: translocase [K03118]
Hrd1104_10885: preprotein translocase subunit TatC [K03118]

Name of this pathway: Bacterial secretion system - Halorhabdus sp. CBA1104
KEGG pathway hala03070
Class: Environmental Information Processing > Membrane transport
